One subsystem of AGORA2 Bacillus subtilis QB928, a genome-scale metabolic model of Bacillus subtilis QB928, version 2.01: 180 reactions and 30 genes (part 2 of 2).

- Glycerol 3-phosphate + proton + fa1coa,Iso-C14:0 CoA Isotetradecanoyl-CoA => 1-isotetradecanoyl-sn-glycerol 3-phosphate (12-methyl-tridecanoyl, iso-C14) + Coenzyme A in the cytosol. isotetradecanoyl-glycerol-3-phosphate O-acyltransferase (EC 2.3.1.15), encoded by B657_RS08700 and B657_RS09845. MetaNetX MNXR28664.
- 1-isotetradecanoyl-sn-glycerol 3-phosphate (12-methyl-tridecanoyl, iso-C14) + fa1coa,Iso-C14:0 CoA Isotetradecanoyl-CoA => Coenzyme A + proton + 1,2-diisotetradecanoyl-sn-glycerol 3-phosphate (12-methyl-tridecanoyl, iso-C14) in the cytosol. isotetradecanoyl-1-acylglycerol-3-phosphate O-acyltransferase (EC 2.3.1.51), encoded by B657_RS05310. MetaNetX MNXR28673.
- CTP + proton + 1,2-diisotetradecanoyl-sn-glycerol 3-phosphate (12-methyl-tridecanoyl, iso-C14) => CDP-1,2-diisotetradecanoylglycerol (12-methyl-tridecanoyl, iso-C14) + Diphosphate in the cytosol. isotetradecanoyl-phosphatidate cytidylyltransferase (EC 2.7.7.41), encoded by B657_RS09030. MetaNetX MNXR80503.
- CDP-1,2-diisotetradecanoylglycerol (12-methyl-tridecanoyl, iso-C14) + Glycerol 3-phosphate => CMP + proton + Phosphatidylglycerophosphate (12-methyltridecanoyl, iso-C14) in the cytosol. isotetradecanoyl-CDPdiacylglycerolsn-glycerol-3-phosphate 3-phosphatidyltransferase (EC 2.7.8.5), encoded by B657_RS09215. MetaNetX MNXR28718.
- CDP-1,2-diisotetradecanoylglycerol (12-methyl-tridecanoyl, iso-C14) + L-serine => CMP + proton + Phosphatidylserine (12-methyl-tridecanoyl, iso-C14) in the cytosol. isotetradecanoyl-CDPdiacylglycerol-serine O-phosphatidyltransferase (EC 2.7.8.8), encoded by B657_RS01415. MetaNetX MNXR28685.
- proton + Phosphatidylserine (12-methyl-tridecanoyl, iso-C14) => Carbon dioxide + Phosphatidylethanolamine (12-methyl-tridecanoyl, iso-C14) in the cytosol. isotetradecanoyl-phosphatidylserine decarboxylase (EC 4.1.1.65), encoded by B657_RS01425. MetaNetX MNXR28691.
- Glycerol 3-phosphate + proton + fa3coa,Iso-C15:0 CoA Isopentadecanoyl-CoA => 1-isopentadecanoyl-sn-glycerol 3-phosphate (13-methyl-tetradecanoyl, iso-C15) + Coenzyme A in the cytosol. isopentadecanoyl-glycerol-3-phosphate O-acyltransferase (EC 2.3.1.15), encoded by B657_RS08700 and B657_RS09845. MetaNetX MNXR28665.
- 1-isopentadecanoyl-sn-glycerol 3-phosphate (13-methyl-tetradecanoyl, iso-C15) + fa3coa,Iso-C15:0 CoA Isopentadecanoyl-CoA => Coenzyme A + proton + 1,2-diisopentadecanoyl-sn-glycerol 3-phosphate (13-methyl-tetradecanoyl, iso-C15) in the cytosol. isopentadecanoyl-1-acylglycerol-3-phosphate O-acyltransferase (EC 2.3.1.51), encoded by B657_RS05310. MetaNetX MNXR28674.
- CTP + proton + 1,2-diisopentadecanoyl-sn-glycerol 3-phosphate (13-methyl-tetradecanoyl, iso-C15) => CDP-1,2-diisopentadecanoylglycerol (13-methyl-tetradecanoyl, iso-C15) + Diphosphate in the cytosol. isopentadecanoyl-phosphatidate cytidylyltransferase (EC 2.7.7.41), encoded by B657_RS09030. MetaNetX MNXR80504.
- CDP-1,2-diisopentadecanoylglycerol (13-methyl-tetradecanoyl, iso-C15) + Glycerol 3-phosphate => CMP + proton + Phosphatidylglycerophosphate (13-methyltetradecanoyl, iso-C15) in the cytosol. isopentadecanoyl-CDPdiacylglycerolsn-glycerol-3-phosphate 3-phosphatidyltransferase (EC 2.7.8.5), encoded by B657_RS09215. MetaNetX MNXR28719.
- CDP-1,2-diisopentadecanoylglycerol (13-methyl-tetradecanoyl, iso-C15) + L-serine => CMP + proton + Phosphatidylserine (13-methyl-tetradecanoyl, iso-C15) in the cytosol. isopentadecanoyl-CDPdiacylglycerol-serine O-phosphatidyltransferase (EC 2.7.8.8), encoded by B657_RS01415. MetaNetX MNXR28686.
- proton + Phosphatidylserine (13-methyl-tetradecanoyl, iso-C15) => Carbon dioxide + Phosphatidylethanolamine (13-methyl-tetradecanoyl, iso-C15) in the cytosol. isopentadecanoyl-phosphatidylserine decarboxylase (EC 4.1.1.65), encoded by B657_RS01425. MetaNetX MNXR28692.
- Glycerol 3-phosphate + proton + fa6coa,Iso-C16:0 CoA Isohexadecanoyl-CoA => 1-isohexadecanoyl-sn-glycerol 3-phosphate (14-methyl-pentadecanoyl, iso-C16) + Coenzyme A in the cytosol. isohexadecanoyl-glycerol-3-phosphate O-acyltransferase (EC 2.3.1.15), encoded by B657_RS09845 and B657_RS08700. MetaNetX MNXR28667.
- 1-isohexadecanoyl-sn-glycerol 3-phosphate (14-methyl-pentadecanoyl, iso-C16) + fa6coa,Iso-C16:0 CoA Isohexadecanoyl-CoA => Coenzyme A + proton + 1,2-diisohexadecanoyl-sn-glycerol 3-phosphate (14-methyl-pentadecanoyl, iso-C16) in the cytosol. isohexadecanoyl-1-acylglycerol-3-phosphate O-acyltransferase (EC 2.3.1.51), encoded by B657_RS05310. MetaNetX MNXR28676.
- CTP + proton + 1,2-diisohexadecanoyl-sn-glycerol 3-phosphate (14-methyl-pentadecanoyl, iso-C16) => CDP-1,2-diisohexadecanoylglycerol (14-methyl-pentadecanoyl, iso-C16) + Diphosphate in the cytosol. isohexadecanoyl-phosphatidate cytidylyltransferase (EC 2.7.7.41), encoded by B657_RS09030. MetaNetX MNXR80506.
- CDP-1,2-diisohexadecanoylglycerol (14-methyl-pentadecanoyl, iso-C16) + Glycerol 3-phosphate => CMP + proton + Phosphatidylglycerophosphate (14-methylpentadecanoyl, iso-C16) in the cytosol. isohexadecanoyl-CDPdiacylglycerolsn-glycerol-3-phosphate 3-phosphatidyltransferase (EC 2.7.8.5), encoded by B657_RS09215. MetaNetX MNXR28721.
- CDP-1,2-diisohexadecanoylglycerol (14-methyl-pentadecanoyl, iso-C16) + L-serine => CMP + proton + Phosphatidylserine (14-methyl-pentadecanoyl, iso-C16) in the cytosol. isohexadecanoyl-CDPdiacylglycerol-serine O-phosphatidyltransferase (EC 2.7.8.8), encoded by B657_RS01415. MetaNetX MNXR28688.
- proton + Phosphatidylserine (14-methyl-pentadecanoyl, iso-C16) => Carbon dioxide + Phosphatidylethanolamine (14-methyl-pentadecanoyl, iso-C16) in the cytosol. isohexadecanoyl-phosphatidylserine decarboxylase (EC 4.1.1.65), encoded by B657_RS01425. MetaNetX MNXR28694.
- Glycerol 3-phosphate + fa11coa, Iso-C17:0 CoA Isoheptadecanoyl-CoA => 1-isoheptadecanoyl-sn-glycerol 3-phosphate (15-methyl-hexadecanoyl, iso-C17) + Coenzyme A in the cytosol. isoheptadecanoyl-glycerol-3-phosphate O-acyltransferase (EC 2.3.1.15), encoded by B657_RS08700 and B657_RS09845. MetaNetX MNXR28662.
- 1-isoheptadecanoyl-sn-glycerol 3-phosphate (15-methyl-hexadecanoyl, iso-C17) + fa11coa, Iso-C17:0 CoA Isoheptadecanoyl-CoA => Coenzyme A + 1,2-diisoheptadecanoyl-sn-glycerol 3-phosphate (15-methyl-hexadecanoyl, iso-C17) in the cytosol. isoheptadecanoyl-1-acylglycerol-3-phosphate O-acyltransferase (EC 2.3.1.51), encoded by B657_RS05310. MetaNetX MNXR28672.
- CTP + proton + 1,2-diisoheptadecanoyl-sn-glycerol 3-phosphate (15-methyl-hexadecanoyl, iso-C17) => CDP-1,2-diisoheptadecanoylglycerol (15-methyl-hexadecanoyl, iso-C17) + Diphosphate in the cytosol. isoheptadecanoyl-phosphatidate cytidylyltransferase (EC 2.7.7.41), encoded by B657_RS09030. MetaNetX MNXR80501.
- CDP-1,2-diisoheptadecanoylglycerol (15-methyl-hexadecanoyl, iso-C17) + Glycerol 3-phosphate => CMP + proton + Phosphatidylglycerophosphate (15-methyl-hexadecanoyl, iso-C17) in the cytosol. isoheptadecanoyl-CDPdiacylglycerolsn-glycerol-3-phosphate 3-phosphatidyltransferase (EC 2.7.8.5), encoded by B657_RS09215. MetaNetX MNXR28716.
- Water + Phosphatidylglycerophosphate (15-methyl-hexadecanoyl, iso-C17) => Phosphatidylglycerol (15-methyl-hexadecanoyl, iso-C17) + hydrogenphosphate in the cytosol. isoheptadecanoyl-Phosphatidylglycerophosphate phosphohydrolase (EC 3.1.3.27), no gene assigned. MetaNetX MNXR28722.
- CDP-1,2-diisoheptadecanoylglycerol (15-methyl-hexadecanoyl, iso-C17) + L-serine => CMP + proton + Phosphatidylserine (15-methyl-hexadecanoyl, iso-C17) in the cytosol. isoheptadecanoyl-CDPdiacylglycerol-serine O-phosphatidyltransferase (EC 2.7.8.8), encoded by B657_RS01415. MetaNetX MNXR28683.
- proton + Phosphatidylserine (15-methyl-hexadecanoyl, iso-C17) => Carbon dioxide + Phosphatidylethanolamine (15-methyl-hexadecanoyl, iso-C17) in the cytosol. isoheptadecanoyl-phosphatidylserine decarboxylase (EC 4.1.1.65), encoded by B657_RS01425. MetaNetX MNXR28689.
- Water + 1,2-diisoheptadecanoyl-sn-glycerol 3-phosphate (15-methyl-hexadecanoyl, iso-C17) => 1,2-Diisoheptadecanoyl-sn-glycerol + hydrogenphosphate in the cytosol. isoheptadecanoyl-phosphatidic acid phosphatase (EC 3.1.3.4), no gene assigned. MetaNetX MNXR28695.
- 1,2-Diisoheptadecanoyl-sn-glycerol + ATP => ADP + proton + 1,2-diisoheptadecanoyl-sn-glycerol 3-phosphate (15-methyl-hexadecanoyl, iso-C17) in the cytosol. isoheptadecanoyl-Diacylglycerol kinase (EC 2.7.1.107), encoded by B657_RS13695. MetaNetX MNXR28710.
- CTP + Glycerol 3-phosphate + proton => CDPglycerol + Diphosphate in the cytosol. glycerol-3-phosphate cytidylyltransferase (EC 2.7.7.39), encoded by B657_RS18900 or B657_RS18930. MetaNetX MNXR99874.
- Glycerol 3-phosphate + Nicotinamide adenine dinucleotide <=> Dihydroxyacetone phosphate + proton + Nicotinamide adenine dinucleotide - reduced in the cytosol. Glycerol-3-Phosphate Dehydrogenase (NAD) (EC 1.1.1.94), encoded by B657_RS12400. MetaNetX MNXR2438.
- Dihydroxyacetone phosphate + Water => glycerone + hydrogenphosphate in the cytosol. Alkaline Phosphatase (EC 3.1.3.1), encoded by B657_RS05245 or B657_RS03190. MetaNetX MNXR662.
- Glycerol 3-phosphate + Nicotinamide adenine dinucleotide phosphate => Dihydroxyacetone phosphate + proton + Nicotinamide adenine dinucleotide phosphate - reduced in the cytosol. glycerol-3-phosphate dehydrogenase (NADP) (EC 1.1.1.94), encoded by B657_RS12400. Rhea 11099; KEGG R00844; MetaNetX MNXR99877.
- Glycerol 3-phosphate + Ubiquinone-8 => Dihydroxyacetone phosphate + Ubiquinol-8 in the cytosol. glycerol-3-phosphate dehydrogenase (ubiquinone-8) (EC 1.1.99.5), encoded by B657_RS05190. MetaNetX MNXR69074.
- Glycerol 3-phosphate + Menaquinone 8 => Dihydroxyacetone phosphate + Menaquinol 8 in the cytosol. glycerol-3-phosphate dehydrogenase (menaquinone-8) (EC 1.1.99.5), encoded by B657_RS05190. MetaNetX MNXR26706.
- 2-Demethylmenaquinone 8 + Glycerol 3-phosphate => 2-Demethylmenaquinol 8 + Dihydroxyacetone phosphate in the cytosol. glycerol-3-phosphate dehydrogenase (demethylmenaquinone-8) (EC 1.1.99.5), encoded by B657_RS05190. MetaNetX MNXR69075.
- Flavin adenine dinucleotide oxidized + Glycerol 3-phosphate => Dihydroxyacetone phosphate + Flavin adenine dinucleotide reduced in the cytosol. glycerol 3 phosphate dehydrogenase FAD irreversible, encoded by B657_RS05190.
- CDP-1,2-dioctadecanoylglycerol + L-serine => CMP + proton + phosphatidylserine (dioctadecanoyl, n-C18:0) in the cytosol. Phosphatidylserine syntase (n-C18:0) (EC 2.7.8.8), encoded by B657_RS01415. MetaNetX MNXR69817.
- proton + phosphatidylserine (dioctadecanoyl, n-C18:0) => Carbon dioxide + phosphatidylethanolamine (dioctadecanoyl, n-C18:0) in the cytosol. Phosphatidylserine decarboxylase (n-C18:0) (EC 4.1.1.65), encoded by B657_RS01425. MetaNetX MNXR69806.
- 1,2-Dianteisopentadecanoyl-sn-glycerol + UDPglucose <=> proton + Monoglucosyl-1,2 dianteisopentadecanoylglycerol + UDP in the cytosol. anteisopentadecanoyl-UDP-glucosyltransferase (monoglucosyl), encoded by B657_RS07345 or B657_RS11930. MetaNetX MNXR80532.
- Monoglucosyl-1,2 dianteisopentadecanoylglycerol + UDPglucose <=> Diglucosyl-1,2 dianteisopentadecanoylglycerol + proton + UDP in the cytosol. anteisopentadecanoyl-UDP-glucosyltransferase (diglucosyl), encoded by B657_RS07345 or B657_RS11930. MetaNetX MNXR80523.
- Acetyl-CoA + Water + 2,3,4,5-Tetrahydrodipicolinate <=> N Acetyl L 2 amino 6 oxopimelate + Coenzyme A in the cytosol. apolipoprotein N acyl transferase (EC 2.3.1.-), encoded by B657_RS07815. MetaNetX MNXR7835.
- ATP + Coenzyme A + Pimelate => AMP + Pimeloyl-CoA + Diphosphate in the cytosol. 6-carboxyhexanoate-CoA ligase (EC 6.2.1.14), encoded by B657_RS15940. MetaNetX MNXR1141.
- 1,2-Diacyl-sn-glycerol (didodecanoyl, n-C12:0) + ATP => ADP + proton + 1,2-didodecanoyl-sn-glycerol 3-phosphate in the cytosol. diacylglycerol kinase (n-C12:0) (EC 2.7.1.107), encoded by B657_RS13695. MetaNetX MNXR94179.
- 1,2-Diacyl-sn-glycerol (ditetradecanoyl, n-C14:0) + ATP => ADP + proton + 1,2-ditetradecanoyl-sn-glycerol 3-phosphate in the cytosol. diacylglycerol kinase (n-C14:0) (EC 2.7.1.107), encoded by B657_RS13695. MetaNetX MNXR94180.
- 1,2-Diacyl-sn-glycerol (ditetradec-7-enoyl, n-C14:1) + ATP => ADP + proton + 1,2-ditetradec-7-enoyl-sn-glycerol 3-phosphate in the cytosol. diacylglycerol kinase (n-C14:1) (EC 2.7.1.107), encoded by B657_RS13695. MetaNetX MNXR94181.
- 1,2-Diacyl-sn-glycerol (dihexadecanoyl, n-C16:0) + ATP => ADP + proton + 1,2-dihexadecanoyl-sn-glycerol 3-phosphate in the cytosol. diacylglycerol kinase (n-C16:0) (EC 2.7.1.107), encoded by B657_RS13695. MetaNetX MNXR82117.
- 1,2-Diacyl-sn-glycerol (dihexadec-9-enoyl, n-C16:1) + ATP => ADP + proton + 1,2-dihexadec-9-enoyl-sn-glycerol 3-phosphate in the cytosol. diacylglycerol kinase (n-C16:1) (EC 2.7.1.107), encoded by B657_RS13695. MetaNetX MNXR94182.
- 1,2-Diacyl-sn-glycerol (dioctadecanoyl, n-C18:0) + ATP => ADP + proton + 1,2-dioctadecanoyl-sn-glycerol 3-phosphate in the cytosol. diacylglycerol kinase (n-C18:0) (EC 2.7.1.107), encoded by B657_RS13695. MetaNetX MNXR94183.
- 1,2-Diacyl-sn-glycerol (dioctadec-11-enoyl, n-C18:1) + ATP => ADP + proton + 1,2-dioctadec-11-enoyl-sn-glycerol 3-phosphate in the cytosol. diacylglycerol kinase (n-C18:1) (EC 2.7.1.107), encoded by B657_RS13695. MetaNetX MNXR94184.
- sn-Glycero-3-phosphocholine + Water => Choline + Glycerol 3-phosphate + proton in the cytosol. Glycerophosphodiester Phosphodiesterase (Glycerophosphocholine) (EC 3.1.4.2, 3.1.4.46), encoded by (B657_RS13105 or B657_RS05345) or B657_RS01345. Rhea 16064; KEGG R01030; MetaNetX MNXR100410.
- 1,2-Dianteisopentadecanoyl-sn-glycerol + ATP => ADP + proton + 1,2-dianteisopentadecanoyl-sn-glycerol 3-phosphate (12-methyl-tetradecanoyl, anteiso-C15) in the cytosol. anteisopentadecanoyl-Diacylglycerol kinase (EC 2.7.1.107), encoded by B657_RS13695. MetaNetX MNXR28714.
- 1,2-Diisohexadecanoyl-sn-glycerol + ATP => ADP + proton + 1,2-diisohexadecanoyl-sn-glycerol 3-phosphate (14-methyl-pentadecanoyl, iso-C16) in the cytosol. isohexadecanoyl-Diacylglycerol kinase (EC 2.7.1.107), encoded by B657_RS13695. MetaNetX MNXR28715.
- 1,2-Diisopentadecanoyl-sn-glycerol + ATP => ADP + proton + 1,2-diisopentadecanoyl-sn-glycerol 3-phosphate (13-methyl-tetradecanoyl, iso-C15) in the cytosol. isopentadecanoyl-Diacylglycerol kinase (EC 2.7.1.107), encoded by B657_RS13695. MetaNetX MNXR28713.
- 1,2-Diisotetradecanoyl-sn-glycerol + ATP => ADP + proton + 1,2-diisotetradecanoyl-sn-glycerol 3-phosphate (12-methyl-tridecanoyl, iso-C14) in the cytosol. isotetradecanoyl-Diacylglycerol kinase (EC 2.7.1.107), encoded by B657_RS13695. MetaNetX MNXR28712.
- 1-Acyl-sn-glycero-3-phosphoethanolamine (n-C12:0) + Water => laurate + sn-Glycero-3-phosphoethanolamine + proton in the cytosol. Lysophospholipase L1 (2-acylglycerophosphoethanolamine, n-C12:0) (EC 3.1.1.5), encoded by B657_RS16080. MetaNetX MNXR94194.
- sn-Glycero-3-phosphoethanolamine + Water => Ethanolamine + Glycerol 3-phosphate + proton in the cytosol. Glycerophosphodiester phosphodiesterase (Glycerophosphoethanolamine) (EC 3.1.4.46), encoded by (B657_RS13105 or B657_RS05345) or B657_RS01345. MetaNetX MNXR2803.
- 1-Acyl-sn-glycero-3-phosphoethanolamine (n-C14:0) + Water => sn-Glycero-3-phosphoethanolamine + proton + tetradecanoate (n-C14:0) in the cytosol. Lysophospholipase L1 (2-acylglycerophosphoethanolamine, n-C14:0) (EC 3.1.1.5), encoded by B657_RS16080. MetaNetX MNXR3277.
- 1-Acyl-sn-glycero-3-phosphoethanolamine (n-C14:1) + Water => sn-Glycero-3-phosphoethanolamine + proton + tetradecenoate (n-C14:1) in the cytosol. Lysophospholipase L1 (2-acylglycerophosphoethanolamine, n-C14:1) (EC 3.1.1.5), encoded by B657_RS16080. MetaNetX MNXR94195.
- 1-Acyl-sn-glycero-3-phosphoethanolamine (n-C16:0) + Water => sn-Glycero-3-phosphoethanolamine + proton + Hexadecanoate (n-C16:0) in the cytosol. Lysophospholipase L1 (2-acylglycerophosphoethanolamine, n-C16:0) (EC 3.1.1.5), encoded by B657_RS16080. MetaNetX MNXR3279.
- 1-Acyl-sn-glycero-3-phosphoethanolamine (n-C16:1) + Water => sn-Glycero-3-phosphoethanolamine + proton + Hexadecenoate (n-C16:1) in the cytosol. Lysophospholipase L1 (2-acylglycerophosphoethanolamine, n-C16:1) (EC 3.1.1.5), encoded by B657_RS16080. MetaNetX MNXR94196.
- 1-Acyl-sn-glycero-3-phosphoethanolamine (n-C18:0) + Water => sn-Glycero-3-phosphoethanolamine + proton + octadecanoate (n-C18:0) in the cytosol. Lysophospholipase L1 (2-acylglycerophosphoethanolamine, n-C18:0) (EC 3.1.1.5), encoded by B657_RS16080. MetaNetX MNXR80382.
- 1-Acyl-sn-glycero-3-phosphoethanolamine (n-C18:1) + Water => sn-Glycero-3-phosphoethanolamine + proton + octadecenoate (n-C18:1) in the cytosol. Lysophospholipase L1 (2-acylglycerophosphoethanolamine, n-C18:1) (EC 3.1.1.5), encoded by B657_RS16080. MetaNetX MNXR80383.
- 1-Acyl-sn-glycero-3-phosphoglycerol (n-C12:0) + Water => laurate + Glycerophosphoglycerol + proton in the cytosol. Lysophospholipase L1 (2-acylglycerophosphoglycerol, n-C12:0) (EC 3.1.1.5), encoded by B657_RS16080. MetaNetX MNXR94197.
- Glycerophosphoglycerol + Water => Glycerol 3-phosphate + Glycerol + proton in the cytosol. Glycerophosphodiester phosphodiesterase (Glycerophosphoglycerol) (EC 3.1.4.46), encoded by (B657_RS05345 or B657_RS13105) or B657_RS01345. MetaNetX MNXR69183.
- 1-Acyl-sn-glycero-3-phosphoglycerol (n-C14:0) + Water => Glycerophosphoglycerol + proton + tetradecanoate (n-C14:0) in the cytosol. Lysophospholipase L1 (2-acylglycerophosphoglycerol, n-C14:0) (EC 3.1.1.5), encoded by B657_RS16080. MetaNetX MNXR94198.
- 1-Acyl-sn-glycero-3-phosphoglycerol (n-C14:1) + Water => Glycerophosphoglycerol + proton + tetradecenoate (n-C14:1) in the cytosol. Lysophospholipase L1 (2-acylglycerophosphoglycerol, n-C14:1) (EC 3.1.1.5), encoded by B657_RS16080. MetaNetX MNXR94199.
- 1-Acyl-sn-glycero-3-phosphoglycerol (n-C16:0) + Water => Glycerophosphoglycerol + proton + Hexadecanoate (n-C16:0) in the cytosol. Lysophospholipase L1 (2-acylglycerophosphoglycerol, n-C16:0) (EC 3.1.1.5), encoded by B657_RS16080. MetaNetX MNXR94200.
- 1-Acyl-sn-glycero-3-phosphoglycerol (n-C16:1) + Water => Glycerophosphoglycerol + proton + Hexadecenoate (n-C16:1) in the cytosol. Lysophospholipase L1 (2-acylglycerophosphoglycerol, n-C16:1) (EC 3.1.1.5), encoded by B657_RS16080. MetaNetX MNXR94201.
- 1-Acyl-sn-glycero-3-phosphoglycerol (n-C18:0) + Water => Glycerophosphoglycerol + proton + octadecanoate (n-C18:0) in the cytosol. Lysophospholipase L1 (2-acylglycerophosphoglycerol, n-C18:0) (EC 3.1.1.5), encoded by B657_RS16080. MetaNetX MNXR94202.
- 1-Acyl-sn-glycero-3-phosphoglycerol (n-C18:1) + Water => Glycerophosphoglycerol + proton + octadecenoate (n-C18:1) in the cytosol. Lysophospholipase L1 (2-acylglycerophosphoglycerol, n-C18:1) (EC 3.1.1.5), encoded by B657_RS16080. MetaNetX MNXR69346.
- 2-dodecanoyl-sn-glycerol 3-phosphate + Water => laurate + Glycerol 3-phosphate + 2 proton in the cytosol. Lysophospholipase L2 (2-acylglycerophosphotidate, n-C12:0) (EC 3.1.1.5), encoded by B657_RS16080. MetaNetX MNXR69347.
- 2-tetradecanoyl-sn-glycerol 3-phosphate + Water => Glycerol 3-phosphate + 2 proton + tetradecanoate (n-C14:0) in the cytosol. Lysophospholipase L2 (2-acylglycerophosphotidate, n-C14:0) (EC 3.1.1.5), encoded by B657_RS16080. MetaNetX MNXR69348.
- 2-tetradec-7-enoyl-sn-glycerol 3-phosphate + Water => Glycerol 3-phosphate + 2 proton + tetradecenoate (n-C14:1) in the cytosol. Lysophospholipase L2 (2-acylglycerophosphotidate, n-C14:1) (EC 3.1.1.5), encoded by B657_RS16080. MetaNetX MNXR69349.
- 2-hexadecanoyl-sn-glycerol 3-phosphate + Water => Glycerol 3-phosphate + 2 proton + Hexadecanoate (n-C16:0) in the cytosol. Lysophospholipase L2 (2-acylglycerophosphotidate, n-C16:0) (EC 3.1.1.5), encoded by B657_RS16080. MetaNetX MNXR83224.
- 2-hexadec-9-enoyl-sn-glycerol 3-phosphate + Water => Glycerol 3-phosphate + 2 proton + Hexadecenoate (n-C16:1) in the cytosol. Lysophospholipase L2 (2-acylglycerophosphotidate, n-C16:1) (EC 3.1.1.5), encoded by B657_RS16080. MetaNetX MNXR80385.
- 2-octadecanoyl-sn-glycerol 3-phosphate + Water => Glycerol 3-phosphate + 2 proton + octadecanoate (n-C18:0) in the cytosol. Lysophospholipase L2 (2-acylglycerophosphotidate, n-C18:0) (EC 3.1.1.5), encoded by B657_RS16080. MetaNetX MNXR83225.
- 2-octadec-11-enoyl-sn-glycerol 3-phosphate + Water => Glycerol 3-phosphate + 2 proton + octadecenoate (n-C18:1) in the cytosol. Lysophospholipase L2 (2-acylglycerophosphotidate, n-C18:1) (EC 3.1.1.5), encoded by B657_RS16080. MetaNetX MNXR69352.
- 2-Acyl-sn-glycero-3-phosphoethanolamine (n-C12:0) + Water => laurate + sn-Glycero-3-phosphoethanolamine + proton in the cytosol. Lysophospholipase L2 (2-acylglycerophosphoethanolamine, n-C12:0) (EC 3.1.1.5), encoded by B657_RS16080. MetaNetX MNXR94217.
- 2-Acyl-sn-glycero-3-phosphoethanolamine (n-C14:0) + Water => sn-Glycero-3-phosphoethanolamine + proton + tetradecanoate (n-C14:0) in the cytosol. Lysophospholipase L2 (2-acylglycerophosphoethanolamine, n-C14:0) (EC 3.1.1.5), encoded by B657_RS16080. MetaNetX MNXR3312.
- 2-Acyl-sn-glycero-3-phosphoethanolamine (n-C14:1) + Water => sn-Glycero-3-phosphoethanolamine + proton + tetradecenoate (n-C14:1) in the cytosol. Lysophospholipase L2 (2-acylglycerophosphoethanolamine, n-C14:1) (EC 3.1.1.5), encoded by B657_RS16080. MetaNetX MNXR94218.
- 2-Acyl-sn-glycero-3-phosphoethanolamine (n-C16:0) + Water => sn-Glycero-3-phosphoethanolamine + proton + Hexadecanoate (n-C16:0) in the cytosol. Lysophospholipase L2 (2-acylglycerophosphoethanolamine, n-C16:0) (EC 3.1.1.5), encoded by B657_RS16080. MetaNetX MNXR69370.
- 2-Acyl-sn-glycero-3-phosphoethanolamine (n-C16:1) + Water => sn-Glycero-3-phosphoethanolamine + proton + Hexadecenoate (n-C16:1) in the cytosol. Lysophospholipase L2 (2-acylglycerophosphoethanolamine, n-C16:1) (EC 3.1.1.5), encoded by B657_RS16080. MetaNetX MNXR94219.
- 2-Acyl-sn-glycero-3-phosphoethanolamine (n-C18:0) + Water => sn-Glycero-3-phosphoethanolamine + proton + octadecanoate (n-C18:0) in the cytosol. Lysophospholipase L2 (2-acylglycerophosphoethanolamine, n-C18:0) (EC 3.1.1.5), encoded by B657_RS16080. MetaNetX MNXR69371.
- 2-Acyl-sn-glycero-3-phosphoethanolamine (n-C18:1) + Water => sn-Glycero-3-phosphoethanolamine + proton + octadecenoate (n-C18:1) in the cytosol. Lysophospholipase L2 (2-acylglycerophosphoethanolamine, n-C18:1) (EC 3.1.1.5), encoded by B657_RS16080. MetaNetX MNXR94220.
- 2-Acyl-sn-glycero-3-phosphoglycerol (n-C12:0) + Water => laurate + Glycerophosphoglycerol + proton in the cytosol. Lysophospholipase L2 (2-acylglycerophosphoglycerol, n-C12:0) (EC 3.1.1.5), encoded by B657_RS16080. MetaNetX MNXR94221.
- 2-Acyl-sn-glycero-3-phosphoglycerol (n-C14:0) + Water => Glycerophosphoglycerol + proton + tetradecanoate (n-C14:0) in the cytosol. Lysophospholipase L2 (2-acylglycerophosphoglycerol, n-C14:0) (EC 3.1.1.5), encoded by B657_RS16080. MetaNetX MNXR94222.
- 2-Acyl-sn-glycero-3-phosphoglycerol (n-C14:1) + Water => Glycerophosphoglycerol + proton + tetradecenoate (n-C14:1) in the cytosol. Lysophospholipase L2 (2-acylglycerophosphoglycerol, n-C14:1) (EC 3.1.1.5), encoded by B657_RS16080. MetaNetX MNXR94223.
- 2-Acyl-sn-glycero-3-phosphoglycerol (n-C16:0) + Water => Glycerophosphoglycerol + proton + Hexadecanoate (n-C16:0) in the cytosol. Lysophospholipase L2 (2-acylglycerophosphoglycerol, n-C16:0) (EC 3.1.1.5), encoded by B657_RS16080. MetaNetX MNXR94224.
- 2-Acyl-sn-glycero-3-phosphoglycerol (n-C16:1) + Water => Glycerophosphoglycerol + proton + Hexadecenoate (n-C16:1) in the cytosol. Lysophospholipase L2 (2-acylglycerophosphoglycerol, n-C16:1) (EC 3.1.1.5), encoded by B657_RS16080. MetaNetX MNXR94225.
- 2-Acyl-sn-glycero-3-phosphoglycerol (n-C18:0) + Water => Glycerophosphoglycerol + proton + octadecanoate (n-C18:0) in the cytosol. Lysophospholipase L2 (2-acylglycerophosphoglycerol, n-C18:0) (EC 3.1.1.5), encoded by B657_RS16080. MetaNetX MNXR94226.
- 2-Acyl-sn-glycero-3-phosphoglycerol (n-C18:1) + Water => Glycerophosphoglycerol + proton + octadecenoate (n-C18:1) in the cytosol. Lysophospholipase L2 (2-acylglycerophosphoglycerol, n-C18:1) (EC 3.1.1.5), encoded by B657_RS16080. MetaNetX MNXR94227.

Subsystem: Glycerophospholipid metabolism